Porphyrin and chlorophyll metabolism in Haemophilus parainfluenzae (metagenomic species pangenome msp_0881)
Subsystem of Gut microbiome atlas model msp_0881, a genome-scale metabolic model of Haemophilus parainfluenzae (metagenomic species pangenome msp_0881). It holds 25 reactions.
The model file names no subsystems; reactions are grouped by the subsystem or pathway that their identifiers have in BiGG, VMH, KEGG or MetaCyc, so a group may be only a fragment of its pathway.

reaction | equation | compartment | EC | gene rule | PMID
rxn00029: 5-Aminolevulinate hydro-lyase(adding 5-aminolevulinate and | 2 5-Aminolevulinate → 2 H2O + H+ + Porphobilinogen | cytosol | 4.2.1.24 | - | -
rxn00060: Porphobilinogen ammonia-lyase (polymerizing) | H2O + 4 Porphobilinogen → 4 NH3 + Hydroxymethylbilane | cytosol | 2.5.1.61, 4.3.1.8 | - | -
rxn02264: Hydroxymethylbilane hydro-lyase(cyclizing) | Hydroxymethylbilane ⇌ H2O + UroporphyrinogenIII | cytosol | 4.2.1.75 | - | -
rxn02287: S-Adenosyl-L-methionine:uroporphyrin-III C-methyltransferase | 2 S-Adenosyl-L-methionine + UroporphyrinogenIII ⇌ 2 S-Adenosyl-homocysteine + 2 H+ + Precorrin 2 | cytosol | 2.1.1.107 | - | -
rxn03514: S-adenosyl-L-methionine:precorrin-4 C11 methyltransferase | S-Adenosyl-L-methionine + Precorrin 4 ⇌ S-Adenosyl-homocysteine + H+ + Precorrin 5 | cytosol | 2.1.1.133 | - | -
rxn04048: cobalt-precorrin-4 methyltransferase | S-Adenosyl-L-methionine + Cobalt-precorrin 4 ⇌ S-Adenosyl-homocysteine + Cobalt-precorrin 5 | cytosol | 2.1.1.133 | - | -
rxn02288: Uroporphyrinogen-III carboxy-lyase | 4 H+ + UroporphyrinogenIII ⇌ 4 CO2 + CoproporphyrinogenIII | cytosol | 4.1.1.37 | - | -
rxn02303: Coproporphyrinogen:oxygen oxidoreductase(decarboxylating) | O2 + 2 H+ + CoproporphyrinogenIII → 2 H2O + 2 CO2 + ProtoporphyrinogenIX | cytosol | 1.3.3.3 | - | -
rxn04704: coproporphyrinogen-III:S-adenosyl-L-methionine | 2 S-Adenosyl-L-methionine + CoproporphyrinogenIII ⇌ 2 CO2 + 2 L-Methionine + ProtoporphyrinogenIX + 2 5'-Deoxyadenosine | cytosol | 1.3.99.22 | - | -
rxn00056: Fe(II):oxygen oxidoreductase | O2 + 4 H+ + 4 Fe2+ → 2 H2O + 4 fe3 | cytosol | 1.16.3.1 | - | -
rxn00224: Protoporphyrin ferro-lyase | Protoporphyrin + Fe2+ → Heme + 2 H+ | cytosol | 4.99.1.1 | - | -
rxn01629: (S)-4-Amino-5-oxopentanoate 4,5-aminomutase | 5-Aminolevulinate ⇌ L-Glutamate1-semialdehyde | cytosol | 5.4.3.8 | - | -
rxn06591: L-glutamate-semialdehyde: NADP+ | NADPH + H+ + L-Glutamyl-tRNA-Glu ⇌ NADP + L-Glutamate1-semialdehyde + tRNA-Glu | cytosol | 1.2.1.70 | - | -
rxn06937: L-Glutamate:tRNA(Glu) ligase (AMP-forming) | ATP + L-Glutamate + H+ + tRNA-Glu → PPi + AMP + L-Glutamyl-tRNA-Glu | cytosol | 6.1.1.17, 6.1.1.24 | - | -
rxn01722: Bilirubin:NAD+ oxidoreductase | NADH + H+ + Biliverdin → NAD + Bilirubin | cytosol | 1.3.1.24 | - | -
rxn01723: Bilirubin:NADP+ oxidoreductase | NADPH + H+ + Biliverdin → NADP + Bilirubin | cytosol | 1.3.1.24 | - | -
rxn03150: alpha-ribazole 5-phosphate phosphatase | H2O + alpha-Ribazole 5'-phosphate → Phosphate + H+ + alpha-Ribazole | cytosol | 3.1.3.73 | - | -
rxn03384: Uroporphyrinogen I carboxy-lyase | 4 H+ + UroporphyrinogenI ⇌ 4 CO2 + CoproporphyrinogenI | cytosol | 4.1.1.37 | - | -
rxn03512: Precorrin 8X 11,12-methylmutase | H+ + Precorrin 8 ⇌ Hydrogenobyrinate | cytosol | 5.4.1.2 | - | -
rxn03536: Adenosyl cobinamide kinase | ADP + H+ + Adenosyl cobinamide phosphate → ATP + Adenosyl cobinamide | cytosol | 2.7.1.156 | - | -
rxn03537: Adenosyl cobinamide phosphate guanyltransferase | GTP + H+ + Adenosyl cobinamide phosphate ⇌ PPi + Adenosylcobinamide-GDP | cytosol | 2.7.7.62 | - | -
rxn04045: sirohydrochlorin cobalt-lyase | Cobalt-precorrin 2 → 2 H+ + Co2+ + Sirohydrochlorin | cytosol | 4.99.1.3 | - | -
rxn04385: L-threonine-O-3-phosphate carboxy-lyase | H+ + L-Threonine phosphate → CO2 + (R)-1-Aminopropan-2-yl phosphate | cytosol | 4.1.1.81 | - | -
rxn04413 | GDP + H+ + Adenosyl cobinamide phosphate → GTP + Adenosyl cobinamide | cytosol | 2.7.1.156 | - | -
rxn07586 | H+ + Acetaldehyde + Cobalt-precorrin 5B → H2O + Cobalt-precorrin 5 | cytosol | 3.7.1.12 | - | -